One subsystem of MegaModel for ASV00260 from 3 GCFs (ModelSEED/ProjectNotebooks), a genome-scale metabolic model of Pediococcus acidilactici 7_4: 72 reactions and 8 genes.
The model file names no subsystems; reactions are grouped by the subsystem or pathway that their identifiers have in BiGG, VMH, KEGG or MetaCyc, so a group may be only a fragment of its pathway.

1. 2-methylpropionyl-ACPmalonyl-[acyl-carrier-protein] C-acyltransferase (decarboxylating), EC 2.3.1.41
   2-methylpropionyl-ACP,isobutyryl-ACP + H+ + Malonyl-[acyl-carrier protein] → 4-methyl-3-oxo-pentanoyl-ACP + acyl carrier protein + CO2  (cytosol)
   Genes: 563194.3.peg.1475 and 563194.3.peg.558 and 563194.3.peg.562

2. 4-methyl-3-oxo-pentanoyl-ACPNADP+ oxidoreductase, EC 1.1.1.100
   4-methyl-3-oxo-pentanoyl-ACP + H+ + NADPH ⇌ 4-methyl-3-hydroxy-pentanoyl-ACP + NADP+  (cytosol)
   Genes: 563194.3.peg.505 or 563194.3.peg.559

3. 4-methyl-3-hydroxy-pentanoyl-ACP hydro-lyase, EC 4.2.1.59
   4-methyl-3-hydroxy-pentanoyl-ACP → 4-methyl-trans-pent-2-enoyl-ACP + H2O  (cytosol)
   Genes: 563194.3.peg.556 or 563194.3.peg.563

4. 4-methyl-trans-pent-2-enoyl-ACPNAD+ oxidoreductase (A-specific), EC 1.3.1.9
   4-methyl-trans-pent-2-enoyl-ACP + H+ + NADH → 4-methyl-pentanoyl-ACP + NAD+  (cytosol)
   Genes: 563194.3.peg.552

5. 4-methyl-pentanoyl-ACPmalonyl-[acyl-carrier-protein] C-acyltransferase (decarboxylating), EC 2.3.1.41
   4-methyl-pentanoyl-ACP + H+ + Malonyl-[acyl-carrier protein] → 6-methyl-3-oxo-heptanoyl-ACP + acyl carrier protein + CO2  (cytosol)
   Genes: 563194.3.peg.1475 and 563194.3.peg.558 and 563194.3.peg.562

6. 6-methyl-3-oxo-heptanoyl-ACPNADP+ oxidoreductase, EC 1.1.1.100
   6-methyl-3-oxo-heptanoyl-ACP + H+ + NADPH ⇌ 6-methyl-3-hydroxy-heptanoyl-ACP + NADP+  (cytosol)
   Genes: 563194.3.peg.505 or 563194.3.peg.559

7. 6-methyl-3-hydroxy-heptanoyl-ACP hydro-lyase, EC 4.2.1.59
   6-methyl-3-hydroxy-heptanoyl-ACP → 6-methyl-trans-hept-2-enoyl-ACP + H2O  (cytosol)
   Genes: 563194.3.peg.556 or 563194.3.peg.563

8. 6-methyl-trans-hept-2-enoyl-ACPNAD+ oxidoreductase (A-specific), EC 1.3.1.9
   6-methyl-trans-hept-2-enoyl-ACP + H+ + NADH → 6-methyl-heptanoyl-ACP + NAD+  (cytosol)
   Genes: 563194.3.peg.552

9. 6-methyl-heptanoyl-ACPmalonyl-[acyl-carrier-protein] C-acyltransferase (decarboxylating), EC 2.3.1.41
   6-methyl-heptanoyl-ACP + H+ + Malonyl-[acyl-carrier protein] → 8-methyl-3-oxo-nonanoyl-ACP + acyl carrier protein + CO2  (cytosol)
   Genes: 563194.3.peg.1475 and 563194.3.peg.558 and 563194.3.peg.562

10. 8-methyl-3-oxo-nonanoyl-ACPNADP+ oxidoreductase, EC 1.1.1.100
   8-methyl-3-oxo-nonanoyl-ACP + H+ + NADPH ⇌ 8-methyl-3-hydroxy-nonanoyl-ACP + NADP+  (cytosol)
   Genes: 563194.3.peg.505 or 563194.3.peg.559

11. 8-methyl-3-hydroxy-nonanoyl-ACP hydro-lyase, EC 4.2.1.59
   8-methyl-3-hydroxy-nonanoyl-ACP → 8-methyl-trans-non-2-enoyl-ACP + H2O  (cytosol)
   Genes: 563194.3.peg.556 or 563194.3.peg.563

12. 8-methyl-trans-non-2-enoyl-ACPNAD+ oxidoreductase (A-specific), EC 1.3.1.9
   8-methyl-trans-non-2-enoyl-ACP + H+ + NADH → 8-methyl-nonanoyl-ACP + NAD+  (cytosol)
   Genes: 563194.3.peg.552

13. 8-methyl-nonanoyl-ACPmalonyl-[acyl-carrier-protein] C-acyltransferase (decarboxylating), EC 2.3.1.41
   8-methyl-nonanoyl-ACP + H+ + Malonyl-[acyl-carrier protein] → 10-methyl-3-oxo-undecanoyl-ACP + acyl carrier protein + CO2  (cytosol)
   Genes: 563194.3.peg.1475 and 563194.3.peg.558 and 563194.3.peg.562

14. 10-methyl-3-oxo-undecanoyl-ACPNADP+ oxidoreductase, EC 1.1.1.100
   10-methyl-3-oxo-undecanoyl-ACP + H+ + NADPH ⇌ 10-methyl-3-hydroxy-undecanoyl-ACP + NADP+  (cytosol)
   Genes: 563194.3.peg.505 or 563194.3.peg.559

15. 10-methyl-3-hydroxy-undecanoyl-ACP hydro-lyase, EC 4.2.1.59
   10-methyl-3-hydroxy-undecanoyl-ACP → 10-methyl-trans-undec-2-enoyl-ACP + H2O  (cytosol)
   Genes: 563194.3.peg.556 or 563194.3.peg.563

16. 10-methyl-trans-undec-2-enoyl-ACPNAD+ oxidoreductase (A-specific), EC 1.3.1.9
   10-methyl-trans-undec-2-enoyl-ACP + H+ + NADH → 10-methyl-undecanoyl-ACP + NAD+  (cytosol)
   Genes: 563194.3.peg.552

17. 10-methyl-undecanoyl-ACPmalonyl-[acyl-carrier-protein] C-acyltransferase (decarboxylating), EC 2.3.1.41
   10-methyl-undecanoyl-ACP + H+ + Malonyl-[acyl-carrier protein] → 12-methyl-3-oxo-tridecanoyl-ACP + acyl carrier protein + CO2  (cytosol)
   Genes: 563194.3.peg.1475 and 563194.3.peg.558 and 563194.3.peg.562

18. 12-methyl-3-oxo-tridecanoyl-ACPNADP+ oxidoreductase, EC 1.1.1.100
   12-methyl-3-oxo-tridecanoyl-ACP + H+ + NADPH ⇌ 12-methyl-3-hydroxy-tridecanoyl-ACP + NADP+  (cytosol)
   Genes: 563194.3.peg.505 or 563194.3.peg.559

19. 12-methyl-3-hydroxy-tridecanoyl-ACP hydro-lyase, EC 4.2.1.59
   12-methyl-3-hydroxy-tridecanoyl-ACP → 12-methyl-trans-tridec-2-enoyl-ACP + H2O  (cytosol)
   Genes: 563194.3.peg.556 or 563194.3.peg.563

20. 12-methyl-trans-tridec-2-enoyl-ACPNAD+ oxidoreductase (A-specific), EC 1.3.1.9
   12-methyl-trans-tridec-2-enoyl-ACP + H+ + NADH → 12-methyl-tridecanoyl-ACP + NAD+  (cytosol)
   Genes: 563194.3.peg.552

21. 12-methyl-tridecanoyl-ACPmalonyl-[acyl-carrier-protein] C-acyltransferase (decarboxylating), EC 2.3.1.41
   12-methyl-tridecanoyl-ACP + H+ + Malonyl-[acyl-carrier protein] → 14-methyl-3-oxo-pentadecanoyl-ACP + acyl carrier protein + CO2  (cytosol)
   Genes: 563194.3.peg.1475 and 563194.3.peg.558 and 563194.3.peg.562

22. 14-methyl-3-oxo-pentadecanoyl-ACPNADP+ oxidoreductase, EC 1.1.1.100
   14-methyl-3-oxo-pentadecanoyl-ACP + H+ + NADPH ⇌ 14-methyl-3-hydroxy-pentadecanoyl-ACP + NADP+  (cytosol)
   Genes: 563194.3.peg.505 or 563194.3.peg.559

23. 14-methyl-3-hydroxy-pentadecanoyl-ACP hydro-lyase, EC 4.2.1.59
   14-methyl-3-hydroxy-pentadecanoyl-ACP → 14-methyl-trans-pentadec-2-enoyl-ACP + H2O  (cytosol)
   Genes: 563194.3.peg.556 or 563194.3.peg.563

24. 14-methyl-trans-pentadec-2-enoyl-ACPNAD+ oxidoreductase (A-specific), EC 1.3.1.9
   14-methyl-trans-pentadec-2-enoyl-ACP + H+ + NADH → 14-methyl-pentadecanoyl-ACP + NAD+  (cytosol)
   Genes: 563194.3.peg.552

25. 3-methylbutanoyl-ACPmalonyl-[acyl-carrier-protein] C-acyltransferase (decarboxylating), EC 2.3.1.41
   3-methylbutanoyl-ACP,isovaleryl-ACP + H+ + Malonyl-[acyl-carrier protein] → 5-methyl-3-oxo-hexanoyl-ACP + acyl carrier protein + CO2  (cytosol)
   Genes: 563194.3.peg.1475 and 563194.3.peg.558 and 563194.3.peg.562

26. 5-methyl-3-oxo-hexanoyl-ACPNADP+ oxidoreductase, EC 1.1.1.100
   5-methyl-3-oxo-hexanoyl-ACP + H+ + NADPH ⇌ 5-methyl-3-hydroxy-hexanoyl-ACP + NADP+  (cytosol)
   Genes: 563194.3.peg.505 or 563194.3.peg.559

27. 5-methyl-3-hydroxy-hexanoyl-ACP hydro-lyase, EC 4.2.1.59
   5-methyl-3-hydroxy-hexanoyl-ACP → 5-methyl-trans-hex-2-enoyl-ACP + H2O  (cytosol)
   Genes: 563194.3.peg.556 or 563194.3.peg.563

28. 5-methyl-trans-hex-2-enoyl-ACPNAD+ oxidoreductase (A-specific), EC 1.3.1.9
   5-methyl-trans-hex-2-enoyl-ACP + H+ + NADH → 5-methyl-hexanoyl-ACP + NAD+  (cytosol)
   Genes: 563194.3.peg.552

29. 5-methyl-hexanoyl-ACPmalonyl-[acyl-carrier-protein] C-acyltransferase (decarboxylating), EC 2.3.1.41
   5-methyl-hexanoyl-ACP + H+ + Malonyl-[acyl-carrier protein] → 7-methyl-3-oxo-octanoyl-ACP + acyl carrier protein + CO2  (cytosol)
   Genes: 563194.3.peg.1475 and 563194.3.peg.558 and 563194.3.peg.562

30. 7-methyl-3-oxo-octanoyl-ACPNADP+ oxidoreductase, EC 1.1.1.100
   7-methyl-3-oxo-octanoyl-ACP + H+ + NADPH ⇌ 7-methyl-3-hydroxy-octanoyl-ACP + NADP+  (cytosol)
   Genes: 563194.3.peg.505 or 563194.3.peg.559

31. 7-methyl-3-hydroxy-octanoyl-ACP hydro-lyase, EC 4.2.1.59
   7-methyl-3-hydroxy-octanoyl-ACP → 7-methyl-trans-oct-2-enoyl-ACP + H2O  (cytosol)
   Genes: 563194.3.peg.556 or 563194.3.peg.563

32. 7-methyl-trans-oct-2-enoyl-ACPNAD+ oxidoreductase (A-specific), EC 1.3.1.9
   7-methyl-trans-oct-2-enoyl-ACP + H+ + NADH → 7-methyl-octanoyl-ACP + NAD+  (cytosol)
   Genes: 563194.3.peg.552

33. 7-methyl-octanoyl-ACPmalonyl-[acyl-carrier-protein] C-acyltransferase (decarboxylating), EC 2.3.1.41
   7-methyl-octanoyl-ACP + H+ + Malonyl-[acyl-carrier protein] → 9-methyl-3-oxo-decanoyl-ACP + acyl carrier protein + CO2  (cytosol)
   Genes: 563194.3.peg.1475 and 563194.3.peg.558 and 563194.3.peg.562

34. 9-methyl-3-oxo-decanoyl-ACPNADP+ oxidoreductase, EC 1.1.1.100
   9-methyl-3-oxo-decanoyl-ACP + H+ + NADPH ⇌ 9-methyl-3-hydroxy-decanoyl-ACP + NADP+  (cytosol)
   Genes: 563194.3.peg.505 or 563194.3.peg.559

35. 9-methyl-3-hydroxy-decanoyl-ACP hydro-lyase, EC 4.2.1.59
   9-methyl-3-hydroxy-decanoyl-ACP → 9-methyl-trans-dec-2-enoyl-ACP + H2O  (cytosol)
   Genes: 563194.3.peg.556 or 563194.3.peg.563

36. 9-methyl-trans-dec-2-enoyl-ACPNAD+ oxidoreductase (A-specific), EC 1.3.1.9
   9-methyl-trans-dec-2-enoyl-ACP + H+ + NADH → 9-methyl-decanoyl-ACP + NAD+  (cytosol)
   Genes: 563194.3.peg.552

37. 9-methyl-decanoyl-ACPmalonyl-[acyl-carrier-protein] C-acyltransferase (decarboxylating), EC 2.3.1.41
   9-methyl-decanoyl-ACP + H+ + Malonyl-[acyl-carrier protein] → 11-methyl-3-oxo-dodecanoyl-ACP + acyl carrier protein + CO2  (cytosol)
   Genes: 563194.3.peg.1475 and 563194.3.peg.558 and 563194.3.peg.562

38. 11-methyl-3-oxo-dodecanoyl-ACPNADP+ oxidoreductase, EC 1.1.1.100
   11-methyl-3-oxo-dodecanoyl-ACP + H+ + NADPH ⇌ 11-methyl-3-hydroxy-dodecanoyl-ACP + NADP+  (cytosol)
   Genes: 563194.3.peg.505 or 563194.3.peg.559

39. 11-methyl-3-hydroxy-dodecanoyl-ACP hydro-lyase, EC 4.2.1.59
   11-methyl-3-hydroxy-dodecanoyl-ACP → 11-methyl-trans-dodec-2-enoyl-ACP + H2O  (cytosol)
   Genes: 563194.3.peg.556 or 563194.3.peg.563

40. 11-methyl-trans-dodec-2-enoyl-ACPNAD+ oxidoreductase (A-specific), EC 1.3.1.9
   11-methyl-trans-dodec-2-enoyl-ACP + H+ + NADH → 11-methyl-dodecanoyl-ACP + NAD+  (cytosol)
   Genes: 563194.3.peg.552

41. 11-methyl-dodecanoyl-ACPmalonyl-[acyl-carrier-protein] C-acyltransferase (decarboxylating), EC 2.3.1.41
   11-methyl-dodecanoyl-ACP + H+ + Malonyl-[acyl-carrier protein] → 13-methyl-3-oxo-tetra-decanoyl-ACP + acyl carrier protein + CO2  (cytosol)
   Genes: 563194.3.peg.1475 and 563194.3.peg.558 and 563194.3.peg.562

42. 13-methyl-3-oxo-tetra-decanoyl-ACPNADP+ oxidoreductase, EC 1.1.1.100
   13-methyl-3-oxo-tetra-decanoyl-ACP + H+ + NADPH ⇌ 13-methyl-3-hydroxy-tetra-decanoyl-ACP + NADP+  (cytosol)
   Genes: 563194.3.peg.505 or 563194.3.peg.559

43. 13-methyl-3-hydroxy-tetra-decanoyl-ACP hydro-lyase, EC 4.2.1.59
   13-methyl-3-hydroxy-tetra-decanoyl-ACP → 13-methyl-trans-tetra-dec-2-enoyl-ACP + H2O  (cytosol)
   Genes: 563194.3.peg.556 or 563194.3.peg.563

44. 13-methyl-trans-tetra-dec-2-enoyl-ACPNAD+ oxidoreductase (A-specific), EC 1.3.1.9
   13-methyl-trans-tetra-dec-2-enoyl-ACP + H+ + NADH → 13-methyl-tetra-decanoyl-ACP + NAD+  (cytosol)
   Genes: 563194.3.peg.552

45. 13-methyl-tetra-decanoyl-ACPmalonyl-[acyl-carrier-protein] C-acyltransferase (decarboxylating), EC 2.3.1.41
   13-methyl-tetra-decanoyl-ACP + H+ + Malonyl-[acyl-carrier protein] → 15-methyl-3-oxo-hexa-decanoyl-ACP + acyl carrier protein + CO2  (cytosol)
   Genes: 563194.3.peg.1475 and 563194.3.peg.558 and 563194.3.peg.562

46. 15-methyl-3-oxo-hexa-decanoyl-ACPNADP+ oxidoreductase, EC 1.1.1.100
   15-methyl-3-oxo-hexa-decanoyl-ACP + H+ + NADPH ⇌ 15-methyl-3-hydroxy-hexa-decanoyl-ACP + NADP+  (cytosol)
   Genes: 563194.3.peg.505 or 563194.3.peg.559

47. 15-methyl-3-hydroxy-hexa-decanoyl-ACP hydro-lyase, EC 4.2.1.59
   15-methyl-3-hydroxy-hexa-decanoyl-ACP → 15-methyl-trans-hexa-dec-2-enoyl-ACP + H2O  (cytosol)
   Genes: 563194.3.peg.556 or 563194.3.peg.563

48. 15-methyl-trans-hexa-dec-2-enoyl-ACPNAD+ oxidoreductase (A-specific), EC 1.3.1.9
   15-methyl-trans-hexa-dec-2-enoyl-ACP + H+ + NADH → 15-methyl-hexa-decanoyl-ACP + NAD+  (cytosol)
   Genes: 563194.3.peg.552

49. 4-methyl-3-oxo-hexanoyl-ACPmalonyl-[acyl-carrier-protein] C-acyltransferase (decarboxylating), EC 2.3.1.41
   2-methylbutanoyl-ACP,2-methylbutyryl-ACP + H+ + Malonyl-[acyl-carrier protein] → 4-methyl-3-oxo-hexanoyl-ACP + acyl carrier protein + CO2  (cytosol)
   Genes: 563194.3.peg.1475 and 563194.3.peg.558 and 563194.3.peg.562

50. 4-methyl-3-oxo-hexanoyl-ACPNADP+ oxidoreductase, EC 1.1.1.100
   4-methyl-3-oxo-hexanoyl-ACP + H+ + NADPH ⇌ 4-methyl-3-hydroxy-hexanoyl-ACP + NADP+  (cytosol)
   Genes: 563194.3.peg.505 or 563194.3.peg.559

51. 4-methyl-3-hydroxy-hexanoyl-ACP hydro-lyase, EC 4.2.1.59
   4-methyl-3-hydroxy-hexanoyl-ACP → 4-methyl-trans-hex-2-enoyl-ACP + H2O  (cytosol)
   Genes: 563194.3.peg.556 or 563194.3.peg.563

52. 4-methyl-trans-hex-2-enoyl-ACPNAD+ oxidoreductase (A-specific), EC 1.3.1.9
   4-methyl-trans-hex-2-enoyl-ACP + H+ + NADH → 4-methyl-hexanoyl-ACP + NAD+  (cytosol)
   Genes: 563194.3.peg.552

53. 4-methyl-hexanoyl-ACPmalonyl-[acyl-carrier-protein] C-acyltransferase (decarboxylating), EC 2.3.1.41
   4-methyl-hexanoyl-ACP + H+ + Malonyl-[acyl-carrier protein] → 6-methyl-3-oxo-octanoyl-ACP + acyl carrier protein + CO2  (cytosol)
   Genes: 563194.3.peg.1475 and 563194.3.peg.558 and 563194.3.peg.562

54. 6-methyl-3-oxo-octanoyl-ACPNADP+ oxidoreductase, EC 1.1.1.100
   6-methyl-3-oxo-octanoyl-ACP + H+ + NADPH ⇌ 6-methyl-3-hydroxy-octanoyl-ACP + NADP+  (cytosol)
   Genes: 563194.3.peg.505 or 563194.3.peg.559

55. 6-methyl-3-hydroxy-octanoyl-ACP hydro-lyase, EC 4.2.1.59
   6-methyl-3-hydroxy-octanoyl-ACP → 6-methyl-trans-oct-2-enoyl-ACP + H2O  (cytosol)
   Genes: 563194.3.peg.556 or 563194.3.peg.563

56. 6-methyl-trans-oct-2-enoyl-ACPNAD+ oxidoreductase (A-specific), EC 1.3.1.9
   6-methyl-trans-oct-2-enoyl-ACP + H+ + NADH → 6-methyl-octanoyl-ACP + NAD+  (cytosol)
   Genes: 563194.3.peg.552

57. 6-methyl-octanoyl-ACPmalonyl-[acyl-carrier-protein] C-acyltransferase (decarboxylating), EC 2.3.1.41
   6-methyl-octanoyl-ACP + H+ + Malonyl-[acyl-carrier protein] → 8-methyl-3-oxo-decanoyl-ACP + acyl carrier protein + CO2  (cytosol)
   Genes: 563194.3.peg.1475 and 563194.3.peg.558 and 563194.3.peg.562

58. 8-methyl-3-oxo-decanoyl-ACPNADP+ oxidoreductase, EC 1.1.1.100
   8-methyl-3-oxo-decanoyl-ACP + H+ + NADPH ⇌ 8-methyl-3-hydroxy-decanoyl-ACP + NADP+  (cytosol)
   Genes: 563194.3.peg.505 or 563194.3.peg.559

59. 8-methyl-3-hydroxy-decanoyl-ACP hydro-lyase, EC 4.2.1.59
   8-methyl-3-hydroxy-decanoyl-ACP → 8-methyl-trans-dec-2-enoyl-ACP + H2O  (cytosol)
   Genes: 563194.3.peg.556 or 563194.3.peg.563

60. 8-methyl-trans-dec-2-enoyl-ACPNAD+ oxidoreductase (A-specific), EC 1.3.1.9
   8-methyl-trans-dec-2-enoyl-ACP + H+ + NADH → 8-methyl-decanoyl-ACP + NAD+  (cytosol)
   Genes: 563194.3.peg.552

61. 8-methyl-decanoyl-ACPmalonyl-[acyl-carrier-protein] C-acyltransferase (decarboxylating), EC 2.3.1.41
   8-methyl-decanoyl-ACP + H+ + Malonyl-[acyl-carrier protein] → 10-methyl-3-oxo-dodecanoyl-ACP + acyl carrier protein + CO2  (cytosol)
   Genes: 563194.3.peg.1475 and 563194.3.peg.558 and 563194.3.peg.562

62. 10-methyl-3-oxo-dodecanoyl-ACPNADP+ oxidoreductase, EC 1.1.1.100
   10-methyl-3-oxo-dodecanoyl-ACP + H+ + NADPH ⇌ 10-methyl-3-hydroxy-dodecanoyl-ACP + NADP+  (cytosol)
   Genes: 563194.3.peg.505 or 563194.3.peg.559

63. 10-methyl-3-hydroxy-dodecanoyl-ACP hydro-lyase, EC 4.2.1.59
   10-methyl-3-hydroxy-dodecanoyl-ACP → 10-methyl-trans-dodec-2-enoyl-ACP + H2O  (cytosol)
   Genes: 563194.3.peg.556 or 563194.3.peg.563

64. 10-methyl-trans-dodec-2-enoyl-ACPNAD+ oxidoreductase (A-specific), EC 1.3.1.9
   10-methyl-trans-dodec-2-enoyl-ACP + H+ + NADH → 10-methyl-dodecanoyl-ACP + NAD+  (cytosol)
   Genes: 563194.3.peg.552

65. 10-methyl-dodecanoyl-ACPmalonyl-[acyl-carrier-protein] C-acyltransferase (decarboxylating), EC 2.3.1.41
   10-methyl-dodecanoyl-ACP + H+ + Malonyl-[acyl-carrier protein] → 12-methyl-3-oxo-tetra-decanoyl-ACP + acyl carrier protein + CO2  (cytosol)
   Genes: 563194.3.peg.1475 and 563194.3.peg.558 and 563194.3.peg.562

66. 12-methyl-3-oxo-tetra-decanoyl-ACPNADP+ oxidoreductase, EC 1.1.1.100
   12-methyl-3-oxo-tetra-decanoyl-ACP + H+ + NADPH ⇌ 12-methyl-3-hydroxy-tetra-decanoyl-ACP + NADP+  (cytosol)
   Genes: 563194.3.peg.505 or 563194.3.peg.559

67. 12-methyl-3-hydroxy-tetra-decanoyl-ACP hydro-lyase, EC 4.2.1.59
   12-methyl-3-hydroxy-tetra-decanoyl-ACP → 12-methyl-trans-tetra-dec-2-enoyl-ACP + H2O  (cytosol)
   Genes: 563194.3.peg.556 or 563194.3.peg.563

68. 12-methyl-trans-tetra-dec-2-enoyl-ACPNAD+ oxidoreductase (A-specific), EC 1.3.1.9
   12-methyl-trans-tetra-dec-2-enoyl-ACP + H+ + NADH → 12-methyl-tetra-decanoyl-ACP + NAD+  (cytosol)
   Genes: 563194.3.peg.552

69. 12-methyl-tetra-decanoyl-ACPmalonyl-[acyl-carrier-protein] C-acyltransferase (decarboxylating), EC 2.3.1.41
   12-methyl-tetra-decanoyl-ACP + H+ + Malonyl-[acyl-carrier protein] → 14-methyl-3-oxo-hexa-decanoyl-ACP + acyl carrier protein + CO2  (cytosol)
   Genes: 563194.3.peg.1475 and 563194.3.peg.558 and 563194.3.peg.562

70. 14-methyl-3-oxo-hexa-decanoyl-ACPNADP+ oxidoreductase, EC 1.1.1.100
   14-methyl-3-oxo-hexa-decanoyl-ACP + H+ + NADPH ⇌ 14-methyl-3-hydroxy-hexa-decanoyl-ACP + NADP+  (cytosol)
   Genes: 563194.3.peg.505 or 563194.3.peg.559

71. 14-methyl-3-hydroxy-hexa-decanoyl-ACP hydro-lyase, EC 4.2.1.59
   14-methyl-3-hydroxy-hexa-decanoyl-ACP → 14-methyl-trans-hexa-dec-2-enoyl-ACP + H2O  (cytosol)
   Genes: 563194.3.peg.556 or 563194.3.peg.563

72. 14-methyl-trans-hexa-dec-2-enoyl-ACPNAD+ oxidoreductase (A-specific), EC 1.3.1.9
   14-methyl-trans-hexa-dec-2-enoyl-ACP + H+ + NADH → 14-methyl-hexa-decanoyl-ACP + NAD+  (cytosol)
   Genes: 563194.3.peg.552

Genes: 563194.3.peg.556, 563194.3.peg.563, 563194.3.peg.505, 563194.3.peg.559, 563194.3.peg.1475, 563194.3.peg.558, 563194.3.peg.562, 563194.3.peg.552

Subsystem: Fatty acid synthesis